AGORA2 Mycobacterium abscessus 5S 0422: Vitamin B2 metabolism
Organism: Mycobacterium abscessus 5S 0422
12 reactions and 9 genes.
Reactions are grouped by the subsystem they have in other AGORA2 strains.

1. 3,4-Dihydroxy-2-butanone-4-phosphate synthase, EC 4.1.99.12
   D-ribulose 5-phosphate(2-) => 3,4-dihydroxy-2-butanone 4-phosphate + Formate + H+  (cytoplasm)
   Genes: 1001731.3.2563_6.peg

2. riboflavin synthase, EC 2.5.1.9
   4-(1-D-Ribitylamino)-5-aminouracil + 3,4-dihydroxy-2-butanone 4-phosphate => 6,7-Dimethyl-8-(1-D-ribityl)lumazine + 2 H2O + phosphate  (cytoplasm)
   Genes: 1001731.3.2562_8.peg

3. riboflavin synthase, EC 2.5.1.9
   2 6,7-Dimethyl-8-(1-D-ribityl)lumazine => 4-(1-D-Ribitylamino)-5-aminouracil + Riboflavin  (cytoplasm)
   Genes: 1001731.3.2564_10.peg

4. Riboflavin Kinase, EC 2.7.1.26
   ATP + Riboflavin => ADP + FMN + H+  (cytoplasm)
   Genes: 1001731.3.3164_17_19.peg

5. FMN Adenylyltransferase, EC 2.7.7.2
   ATP + FMN + H+ => FAD + Diphosphate  (cytoplasm)
   Genes: 1001731.3.3164_17_19.peg

6. diaminohydroxyphosphoribosylaminopryrimidine deaminase (25drapp), EC 3.5.4.26
   2,5-Diamino-6-(ribosylamino)-4-(3H)-pyrimidinone 5-phosphate + H2O + H+ => 5-Amino-6-(5-phosphoribosylamino)uracil + Ammonium  (cytoplasm)
   Genes: 1001731.3.2575_2_5.peg

7. 5-amino-6-(5-phosphoribosylamino)uracil reductase, EC 1.1.1.193
   5-Amino-6-(5-phosphoribosylamino)uracil + H+ + NADPH => 5-Amino-6-(5-phosphoribitylamino)uracil + NADP+  (cytoplasm)
   Genes: 1001731.3.2575_2_5.peg

8. pyrimidine phosphatase, EC 3.1.3.-
   5-Amino-6-(5-phosphoribitylamino)uracil + H2O => 4-(1-D-Ribitylamino)-5-aminouracil + phosphate  (cytoplasm)

9. Ferroxidase, EC 1.16.3.1
   4 Fe2+ + 4 H+ + O2 => 4 Fe3+ + 2 H2O  (cytoplasm)
   Genes: HK05_RS04825 or HK05_RS00640

10. GTP cyclohydrolase II, EC 3.5.4.25
   GTP + 3 H2O => 2,5-Diamino-6-hydroxy-4-(5-phosphoribosylamino)-pyrimidine + Formate + 2 H+ + Diphosphate  (cytoplasm)
   Genes: 1001731.3.2563_6.peg

11. diaminohydroxyphosphoribosylaminopyrimidine deaminase, EC 3.5.4.26
   2,5-Diamino-6-hydroxy-4-(5-phosphoribosylamino)-pyrimidine + H2O + H+ => 5-Amino-6-(5-phosphoribosylamino)uracil + Ammonium  (cytoplasm)
   Genes: HK05_RS13140 and HK05_RS13140

12. GTP diphosphokinase, EC 2.7.6.5
   ATP + GTP => AMP + Guanosine 3-diphosphate 5-triphosphate + H+  (cytoplasm)
   Genes: HK05_RS12790

Genes: 1001731.3.2575_2_5.peg, 1001731.3.2563_6.peg, HK05_RS13140, HK05_RS04825, HK05_RS00640, 1001731.3.3164_17_19.peg, HK05_RS12790, 1001731.3.2562_8.peg, 1001731.3.2564_10.peg